One subsystem of Path2Models BMID000000140542, a genome-scale metabolic model of Bacillus atrophaeus (strain 1942): 1 reaction and 1 gene.
The model assigns no subsystems; reactions are grouped by the KEGG pathway of their KEGG reaction, so a group may be only a fragment of its pathway. Arrows are two-way because the pipeline did not curate directions.

- H(+) + GDP-alpha-D-mannose + Dolichyl phosphate <=> Dolichyl phosphate D-mannose + GDP(2-) in the intracellular. GDPmannose:dolichyl-phosphate O-beta-D-mannosyltransferase (EC 2.4.1.83), encoded by BATR1942_04125. KEGG R01009.

Subsystem: N-Glycan biosynthesis